Metabolic pathways - Rhizobium etli CIAT 652 (part 7 of 10)
KEGG pathway rec01100
Organism: Rhizobium etli CIAT 652 (Prokaryotes > Bacteria > Alphaproteobacteria > Rhizobium)
Genes are placed on KEGG's reference pathway by orthology. The organism may not use every step.

## Further reactions
* CoA <=> Acyl-carrier protein. CoA + Apo-[acyl-carrier protein] <=> Adenosine 3',5'-bisphosphate + Acyl-carrier protein (R01625, EC 2.7.8.7, 2.7.8.-). Catalysed by holo-[acyl-carrier protein] synthase: acpS (RHECIAT_CH0001456); 4'-phosphopantetheinyl transferase: vbsP (RHECIAT_PC0000680).
* Pantetheine 4'-phosphate <=> Dephospho-CoA. Dephospho-CoA + H2O <=> Pantetheine 4'-phosphate + AMP (R03036, EC 3.6.1.9). Catalysed by nucleoside triphosphate diphosphatase: mazG (RHECIAT_CH0002068).
* Acetyl-CoA <=> Malonyl-CoA. Malonyl-CoA <=> Acetyl-CoA + CO2 (R00233, EC 4.1.1.9). Catalysed by malonyl-CoA decarboxylase: matA (RHECIAT_CH0001013).
* Acetoacetyl-CoA <=> Acetoacetate. ATP + Acetoacetate + CoA <=> AMP + Diphosphate + Acetoacetyl-CoA (R01357, EC 6.2.1.16). Catalysed by acetoacetyl-CoA synthetase: acsA1 (RHECIAT_CH0000803).
* Acetoacetyl-CoA <=> (S)-3-Hydroxybutanoyl-CoA. (S)-3-Hydroxybutanoyl-CoA + NADP+ <=> Acetoacetyl-CoA + NADPH + H+ (R01976, EC 1.1.1.157). Catalysed by 3-hydroxybutyryl-CoA dehydrogenase: hbdA1, hbdA2.
* (S)-3-Hydroxybutanoyl-CoA <=> (R)-3-Hydroxybutanoyl-CoA (R03276, EC 5.1.2.3). Catalysed by 3-hydroxyacyl-CoA dehydrogenase / enoyl-CoA hydratase / 3-hydroxybutyryl-CoA epimerase: fadB2.
* (R)-3-Hydroxybutanoyl-CoA <=> Poly-beta-hydroxybutyrate. n (R)-3-Hydroxybutanoyl-CoA <=> Poly-beta-hydroxybutyrate + n CoA (R04254, EC 2.3.1.304). Catalysed by poly[(R)-3-hydroxyalkanoate] polymerase subunit PhaC: phbC (RHECIAT_CH0001961).
* Poly-beta-hydroxybutyrate <=> (R)-3-((R)-3-Hydroxybutanoyloxy)butanoate. Poly-beta-hydroxybutyrate + H2O <=> Poly[(R)-3-hydroxybutanoate]x + (R)-3-((R)-3-Hydroxybutanoyloxy)butanoate (R05118, EC 3.1.1.75). Catalysed by poly(3-hydroxybutyrate) depolymerase: RHECIAT_CH0000018.
* 3-Oxopropanoate <=> beta-Alanine. L-Alanine + 3-Oxopropanoate <=> Pyruvate + beta-Alanine (R00907, EC 2.6.1.18). Catalysed by beta-alanine--pyruvate transaminase: RHECIAT_CH0003248, RHECIAT_PC0000657.
* 3-Oxopropanoate <=> beta-Alanine. beta-Alanine + 2-Oxoglutarate <=> 3-Oxopropanoate + L-Glutamate (R00908, EC 2.6.1.19). Catalysed by 4-aminobutyrate aminotransferase: gabT.
* Methylmalonate <=> (R)-Methylmalonyl-CoA. Methylmalonate + CoA + ATP <=> (R)-Methylmalonyl-CoA + AMP + Diphosphate (R03383, EC 6.2.1.-). Catalysed by malonyl-CoA/methylmalonyl-CoA synthetase: matB (RHECIAT_CH0001014).
* 2,5-Dichloro-4-oxohex-2-enedioate <=> 2,5-Dichloro-carboxymethylenebut-2-en-4-olide. 2,5-Dichloro-carboxymethylenebut-2-en-4-olide + H2O <=> 2,5-Dichloro-4-oxohex-2-enedioate (R06835, EC 3.1.1.45). Catalysed by carboxymethylenebutenolidase: RHECIAT_PA0000292.
* Fumarate <=> L-Aspartate. L-Aspartate <=> Fumarate + Ammonia (R00490, EC 4.3.1.1). Catalysed by aspartate ammonia-lyase: ansB (RHECIAT_PA0000281), RHECIAT_PC0000790.
* L-Glutamate <=> L-Glutamine. L-Glutamine + H2O <=> L-Glutamate + Ammonia (R00256, EC 3.5.1.2, 6.3.5.5). Catalysed by glutaminase: glsA (RHECIAT_CH0002407); carbamoyl-phosphate synthase large subunit: carB; carbamoyl-phosphate synthase small subunit: carA; phosphoribosylformylglycinamidine synthase subunit PurQ / glutaminase: purQ.
* L-Glutamate <=> D-Glutamate (R00260, EC 5.1.1.3). Catalysed by glutamate racemase: murI (RHECIAT_CH0002410).
* 2-Oxoglutarate <=> L-Glutamate. 2 L-Glutamate + NADP+ <=> L-Glutamine + 2-Oxoglutarate + NADPH + H+ (R00114, EC 1.4.1.13). Catalysed by glutamate synthase (NADPH) large chain: gltB; glutamate synthase (NADPH) small chain: gltD.
* L-Glutamate <=> (S)-1-Pyrroline-5-carboxylate. (S)-1-Pyrroline-5-carboxylate + NAD+ + 2 H2O <=> L-Glutamate + NADH + H+ (R00707, EC 1.2.1.88). Catalysed by RHH-type transcriptional regulator, proline utilization regulon repressor / proline dehydrogenase / delta 1-pyrroline-5-carboxylate dehydrogenase: putA.
* 2-Oxoglutarate <=> L-Glutamate. L-Glutamate + NAD+ + H2O <=> 2-Oxoglutarate + Ammonia + NADH + H+ (R00243, EC 1.4.1.2). Catalysed by glutamate dehydrogenase: RHECIAT_CH0004397.
* Glyoxylate <=> Glycolate. Glycolate + NADP+ <=> Glyoxylate + NADPH + H+ (R00465, EC 1.1.1.79). Catalysed by glyoxylate/hydroxypyruvate reductase: RHECIAT_CH0000223, RHECIAT_PC0000540.
* (4R)-4-Hydroxy-2-oxoglutarate <=> L-erythro-4-Hydroxyglutamate. L-erythro-4-Hydroxyglutamate + 2-Oxoglutarate <=> (4R)-4-Hydroxy-2-oxoglutarate + L-Glutamate (R05052, EC 2.6.1.1). Catalysed by aspartate aminotransferase: aatAch, aatAc.
* L-erythro-4-Hydroxyglutamate <=> L-1-Pyrroline-3-hydroxy-5-carboxylate. L-1-Pyrroline-3-hydroxy-5-carboxylate + NAD+ + 2 H2O <=> L-erythro-4-Hydroxyglutamate + NADH + H+ (R04444, EC 1.2.1.88). Catalysed by RHH-type transcriptional regulator, proline utilization regulon repressor / proline dehydrogenase / delta 1-pyrroline-5-carboxylate dehydrogenase: putA.
* L-erythro-4-Hydroxyglutamate <=> L-1-Pyrroline-3-hydroxy-5-carboxylate. L-1-Pyrroline-3-hydroxy-5-carboxylate + NADP+ + 2 H2O <=> L-erythro-4-Hydroxyglutamate + NADPH + H+ (R04445, EC 1.2.1.88). Catalysed by RHH-type transcriptional regulator, proline utilization regulon repressor / proline dehydrogenase / delta 1-pyrroline-5-carboxylate dehydrogenase: putA.
* L-erythro-4-Hydroxyglutamate <=> L-4-Hydroxyglutamate semialdehyde. L-erythro-4-Hydroxyglutamate + NADH + H+ <=> L-4-Hydroxyglutamate semialdehyde + NAD+ + H2O (R05051, EC 1.2.1.88). Catalysed by RHH-type transcriptional regulator, proline utilization regulon repressor / proline dehydrogenase / delta 1-pyrroline-5-carboxylate dehydrogenase: putA.
* (4R)-4-Hydroxy-2-oxoglutarate <=> L-erythro-4-Hydroxyglutamate. D-Aspartate + (4R)-4-Hydroxy-2-oxoglutarate <=> Oxaloacetate + L-erythro-4-Hydroxyglutamate (R05053, EC 2.6.1.21). Catalysed by D-alanine transaminase: RHECIAT_CH0002065.
* Glyoxylate <=> Glycolate. Glycolate + Acceptor <=> Glyoxylate + Reduced acceptor (R00476, EC 1.1.99.14). Catalysed by glycolate dehydrogenase FAD-linked subunit: glcD; glycolate dehydrogenase FAD-binding subunit: glcE; glycolate dehydrogenase iron-sulfur subunit: glcF.
* Pyridoxine <=> Pyridoxine phosphate. ATP + Pyridoxine <=> ADP + Pyridoxine phosphate (R01909, EC 2.7.1.35). Catalysed by pyridoxine kinase: pdxK (RHECIAT_CH0004395).
* Hydroxypyruvate <=> 2-Hydroxy-3-oxopropanoate (R01394, EC 5.3.1.22). Catalysed by hydroxypyruvate isomerase: RHECIAT_CH0003611, RHECIAT_PC0000702.
* Glycine <=> L-2-Amino-3-oxobutanoic acid. Acetyl-CoA + Glycine <=> CoA + L-2-Amino-3-oxobutanoic acid (R00371, EC 2.3.1.29). Catalysed by glycine C-acetyltransferase: kbl (RHECIAT_CH0003118).
* Glycine <=> L-Threonine. L-Threonine <=> Glycine + Acetaldehyde (R00751, EC 4.1.2.48). Catalysed by threonine aldolase: ltaE (RHECIAT_CH0003822).
* L-Threonine <=> L-2-Amino-3-oxobutanoic acid. L-Threonine + NAD+ <=> L-2-Amino-3-oxobutanoic acid + NADH + H+ (R01465, EC 1.1.1.103). Catalysed by threonine 3-dehydrogenase: tdh (RHECIAT_CH0003117).
* Ammonia <=> Carbamoyl phosphate. ATP + Ammonia + HCO3- <=> ADP + Carbamoyl phosphate + H2O (R00150, EC 2.7.2.2). Catalysed by carbamate kinase: arcC (RHECIAT_CH0000126).
* L-Aspartate <=> D-Aspartate (R00491, EC 5.1.1.13). Catalysed by aspartate racemase: RHECIAT_CH0002904.
* Pyruvate <=> (S)-Lactate. (S)-Lactate + 2 Ferricytochrome c <=> Pyruvate + 2 Ferrocytochrome c + 2 H+ (R00196, EC 1.1.2.3). Catalysed by L-lactate dehydrogenase (cytochrome): lldD1 (RHECIAT_CH0000468), lldD2 (RHECIAT_CH0001934), lldD3 (RHECIAT_CH0003294).
* Acetate <=> Acetyl adenylate. ATP + Acetate <=> Diphosphate + Acetyl adenylate (R00316, EC 6.2.1.1). Catalysed by acetyl-CoA synthetase: acsA2, acsA3.
* Acetyl adenylate <=> Acetyl-CoA. Acetyl adenylate + CoA <=> AMP + Acetyl-CoA (R00236, EC 6.2.1.1). Catalysed by acetyl-CoA synthetase: acsA2, acsA3.
* Acetaldehyde <=> Acetate. Acetaldehyde + NAD+ + H2O <=> Acetate + NADH + H+ (R00710, EC 1.2.1.3). Catalysed by aldehyde dehydrogenase (NAD+): RHECIAT_PC0000542.
* Acetaldehyde <=> Acetate. Acetaldehyde + NADP+ + H2O <=> Acetate + NADPH + H+ (R00711, EC 1.2.1.-). Catalysed by aldehyde dehydrogenase: RHECIAT_CH0003997.
* Methylphosphonate <=> alpha-D-Ribose 1-methylphosphonate 5-triphosphate. ATP + Methylphosphonate <=> alpha-D-Ribose 1-methylphosphonate 5-triphosphate + Adenine (R10185, EC 2.7.8.37). Catalysed by alpha-D-ribose 1-methylphosphonate 5-triphosphate synthase subunit PhnL: RHECIAT_CH0000206; alpha-D-ribose 1-methylphosphonate 5-triphosphate synthase subunit PhnI: phnI (RHECIAT_CH0000209); alpha-D-ribose 1-methylphosphonate 5-triphosphate synthase subunit PhnH: phnH (RHECIAT_CH0000210); alpha-D-ribose 1-methylphosphonate 5-triphosphate synthase subunit PhnG: phnG (RHECIAT_CH0000211).
* alpha-D-Ribose 1-methylphosphonate 5-triphosphate <=> alpha-D-Ribose 1-methylphosphonate 5-phosphate. alpha-D-Ribose 1-methylphosphonate 5-triphosphate + H2O <=> alpha-D-Ribose 1-methylphosphonate 5-phosphate + Diphosphate (R10186, EC 3.6.1.63). Catalysed by alpha-D-ribose 1-methylphosphonate 5-triphosphate diphosphatase: phnM1 (RHECIAT_CH0000199), phnM2 (RHECIAT_CH0001554).
* alpha-D-Ribose 1-methylphosphonate 5-phosphate <=> alpha-D-Ribose 1,2-cyclic phosphate 5-phosphate. alpha-D-Ribose 1-methylphosphonate 5-phosphate + S-Adenosyl-L-methionine + Reduced acceptor <=> alpha-D-Ribose 1,2-cyclic phosphate 5-phosphate + Methane + L-Methionine + 5'-Deoxyadenosine + Acceptor (R10204, EC 4.7.1.1). Catalysed by alpha-D-ribose 1-methylphosphonate 5-phosphate C-P lyase: phnJ (RHECIAT_CH0000208).
* alpha-D-Ribose 1,2-cyclic phosphate 5-phosphate <=> D-Ribose 1,5-bisphosphate. alpha-D-Ribose 1,2-cyclic phosphate 5-phosphate + H2O <=> D-Ribose 1,5-bisphosphate (R10205, EC 3.1.4.55). Catalysed by phosphoribosyl 1,2-cyclic phosphate phosphodiesterase: RHECIAT_CH0002240.
* D-Ribose 1,5-bisphosphate <=> 5-Phospho-alpha-D-ribose 1-diphosphate. D-Ribose 1,5-bisphosphate + ATP <=> 5-Phospho-alpha-D-ribose 1-diphosphate + ADP (R06836, EC 2.7.4.23). Catalysed by ribose 1,5-bisphosphokinase: phnN (RHECIAT_CH0000198).
* (S)-Lactate <=> Lactoyl-CoA. Lactoyl-CoA + Propanoate <=> (S)-Lactate + Propanoyl-CoA (R01449, EC 2.8.3.1). Catalysed by propionate CoA-transferase: RHECIAT_CH0001795.
* Pyruvate <=> (R)-Lactate. (R)-Lactate + 2 Ferricytochrome c <=> Pyruvate + 2 Ferrocytochrome c + 2 H+ (R00197, EC 1.1.2.4). Catalysed by D-lactate dehydrogenase (cytochrome): dld (RHECIAT_CH0002948).
* Acetyl phosphate <=> Acetate. Acetyl phosphate + H2O <=> Acetate + Orthophosphate (R00317, EC 3.6.1.7). Catalysed by acylphosphatase: RHECIAT_CH0002469.
* Pyruvate <=> Acetyl-CoA. Pyruvate + CoA + NAD+ <=> Acetyl-CoA + CO2 + NADH + H+ (R00209, EC 1.2.1.104). Catalysed by pyruvate dehydrogenase E1 component subunit alpha: pdhA1 (RHECIAT_CH0002030); pyruvate dehydrogenase E1 component subunit beta: pdhA2 (RHECIAT_CH0002031); dihydrolipoyl dehydrogenase: lpdA1, lpdA2; pyruvate dehydrogenase E2 component (dihydrolipoyllysine-residue acetyltransferase): pdhC (RHECIAT_CH0002032).
* Pyruvate <=> L-Cysteine. L-Cysteine + H2O <=> Hydrogen sulfide + Pyruvate + Ammonia (R00782, EC 4.4.1.13). Catalysed by cysteine-S-conjugate beta-lyase: metC.
* L-Cystine <=> Thiocysteine. L-Cystine + H2O <=> Pyruvate + Ammonia + Thiocysteine (R02408, EC 4.4.1.13). Catalysed by cysteine-S-conjugate beta-lyase: metC.
* L-Cysteate <=> 3-Sulfopyruvate. L-Cysteate + 2-Oxoglutarate <=> 3-Sulfopyruvate + L-Glutamate (R02433, EC 2.6.1.1). Catalysed by aspartate aminotransferase: aatAch, aatAc.
* Pyruvate <=> D-Alanine. D-Alanine + 2-Oxoglutarate <=> Pyruvate + D-Glutamate (R01148, EC 2.6.1.21). Catalysed by D-alanine transaminase: RHECIAT_CH0002065.
* D-Alanine <=> D-Alanyl-D-alanine. ATP + 2 D-Alanine <=> ADP + Orthophosphate + D-Alanyl-D-alanine (R01150, EC 6.3.2.4). Catalysed by D-alanine-D-alanine ligase: ddlA (RHECIAT_CH0002567), ddlB (RHECIAT_CH0002994), RHECIAT_PB0000063.
* Pyruvate <=> D-Alanine. D-Amino acid + Pyruvate <=> 2-Oxo acid + D-Alanine (R01344, EC 2.6.1.21). Catalysed by D-alanine transaminase: RHECIAT_CH0002065.
* Pyruvate <=> Mercaptopyruvate. Mercaptopyruvate + Thioredoxin <=> Hydrogen sulfide + Pyruvate + Thioredoxin disulfide (R03105, EC 2.8.1.2). Catalysed by thiosulfate/3-mercaptopyruvate sulfurtransferase: sseA (RHECIAT_CH0001861), RHECIAT_PC0000749.
* D-Cysteine <=> Pyruvate. D-Cysteine + H2O <=> Hydrogen sulfide + Ammonia + Pyruvate (R01874, EC 4.4.1.15). Catalysed by D-cysteine desulfhydrase: RHECIAT_PC0000806.
* Pyruvate <=> Acetate. Pyruvate + Ubiquinone + H2O <=> Acetate + Ubiquinol + CO2 (R03145, EC 1.2.5.1). Catalysed by pyruvate dehydrogenase (quinone): RHECIAT_PC0000313.
* 3-Sulfinylpyruvate <=> 3-Sulfino-L-alanine. 3-Sulfino-L-alanine + 2-Oxoglutarate <=> 3-Sulfinylpyruvate + L-Glutamate (R02619, EC 2.6.1.1). Catalysed by aspartate aminotransferase: aatAch, aatAc.
* L-Cysteine + [Enzyme]-cysteine <=> [Enzyme]-S-sulfanylcysteine. [Enzyme]-cysteine + L-Cysteine <=> [Enzyme]-S-sulfanylcysteine + L-Alanine (R07460, EC 2.8.1.7). Catalysed by cysteine desulfurase: nifSch (RHECIAT_CH0002363), nifSb (RHECIAT_PB0000266).
* Mercaptopyruvate <=> L-Cysteine. L-Cysteine + 2-Oxoglutarate <=> Mercaptopyruvate + Glutamate (R00896, EC 2.6.1.1). Catalysed by aspartate aminotransferase: aatAch, aatAc.
* Phosphoenolpyruvate <=> Pyruvate. Nucleoside triphosphate + Pyruvate <=> NDP + Phosphoenolpyruvate (R02320, EC 2.7.1.40). Catalysed by pyruvate kinase: pykA.
* Oxaloacetate <=> L-Aspartate. L-Aspartate + H2O + Oxygen <=> Oxaloacetate + Ammonia + Hydrogen peroxide (R00357, EC 1.4.3.16). Catalysed by L-aspartate oxidase: nadB.
* Glyoxylate <=> Glycolate. Glycolate + NAD+ <=> Glyoxylate + NADH + H+ (R00717, EC 1.1.1.26). Catalysed by glyoxylate reductase: RHECIAT_CH0000175.
* 2-Oxoglutarate <=> Succinyl-CoA. 2-Oxoglutarate + CoA + NAD+ <=> Succinyl-CoA + CO2 + NADH + H+ (R08549, EC 1.2.1.105). Catalysed by 2-oxoglutarate dehydrogenase E1 component: sucA; dihydrolipoyl dehydrogenase: lpdA1, lpdA2; 2-oxoglutarate dehydrogenase E2 component (dihydrolipoamide succinyltransferase): sucB.
* D-Glutamate <=> D-Glutamine. D-Glutamine + H2O <=> D-Glutamate + Ammonia (R01579, EC 3.5.1.2). Catalysed by glutaminase: glsA; phosphoribosylformylglycinamidine synthase subunit PurQ / glutaminase: purQ.
* Long-chain acyl-[acyl-carrier protein] <=> 5'-Methylthioadenosine. Acyl-[acyl-carrier protein] + S-Adenosyl-L-methionine <=> Acyl-carrier protein + 5'-Methylthioadenosine + N-Acyl-L-homoserine lactone (R08940, EC 2.3.1.184). Catalysed by acyl homoserine lactone synthase: cinI (RHECIAT_CH0003073); acyl homoserine lactone synthase: raiI (RHECIAT_PC0000663).
* Succinate semialdehyde <=> 2,4-Dihydroxyhept-2-enedioate. Succinate semialdehyde + Pyruvate <=> 2,4-Dihydroxyhept-2-enedioate (R01647, EC 4.1.2.52). Catalysed by 4-hydroxy-2-oxoheptanedioate aldolase: RHECIAT_PA0000256.
* 2-Hydroxy-6-oxoocta-2,4,7-trienoate <=> 3-Vinylcatechol. 3-Vinylcatechol + Oxygen <=> 2-Hydroxy-6-oxoocta-2,4,7-trienoate (R05404, EC 1.13.11.2). Catalysed by catechol 2,3-dioxygenase: RHECIAT_CH0002315; catechol 2,3-dioxygenase: RHECIAT_CH0001319.
* 2-Methylpropanoyl-CoA <=> 2-Methylprop-2-enoyl-CoA. 2-Methylpropanoyl-CoA + Acceptor <=> 2-Methylprop-2-enoyl-CoA + Reduced acceptor (R02661, EC 1.3.8.7). Catalysed by acyl-CoA dehydrogenase: acd2.
* 2-Methylprop-2-enoyl-CoA <=> (S)-3-Hydroxyisobutyryl-CoA. 2-Methylprop-2-enoyl-CoA + H2O <=> (S)-3-Hydroxyisobutyryl-CoA (R04224, EC 4.2.1.17). Catalysed by enoyl-CoA hydratase: fadB1; 3-hydroxyacyl-CoA dehydrogenase / enoyl-CoA hydratase / 3-hydroxybutyryl-CoA epimerase: fadB2.
* (S)-3-Hydroxyisobutyrate <=> (S)-Methylmalonate semialdehyde. (S)-3-Hydroxyisobutyrate + NAD+ <=> (S)-Methylmalonate semialdehyde + NADH + H+ (R05066, EC 1.1.1.31). Catalysed by 3-hydroxyisobutyrate dehydrogenase: RHECIAT_PA0000227, RHECIAT_PB0000108.
* (S)-Methylmalonate semialdehyde <=> Propanoyl-CoA. (S)-Methylmalonate semialdehyde + CoA + NAD+ <=> Propanoyl-CoA + CO2 + NADH + H+ (R00935, EC 1.2.1.27). Catalysed by malonate-semialdehyde dehydrogenase (acetylating) / methylmalonate-semialdehyde dehydrogenase: iolA.
* (S)-Methylmalonate semialdehyde <=> Methylmalonate. (S)-Methylmalonate semialdehyde + NAD+ + H2O <=> Methylmalonate + NADH + H+ (R03869, EC 1.2.1.3). Catalysed by aldehyde dehydrogenase (NAD+): RHECIAT_PC0000542.
* (S)-Methylmalonate semialdehyde <=> L-3-Aminoisobutanoate. L-Alanine + (S)-Methylmalonate semialdehyde <=> Pyruvate + L-3-Aminoisobutanoate (R04187, EC 2.6.1.18). Catalysed by beta-alanine--pyruvate transaminase: RHECIAT_CH0003248, RHECIAT_PC0000657.
* Phosphatidylcholine <=> Phosphatidate. Phosphatidylcholine + H2O <=> Phosphatidate + Choline (R01310, EC 3.1.4.4). Catalysed by phospholipase D1/2: RHECIAT_PC0000436.
* D-Phenylalanine <=> Phenylpyruvate. D-Phenylalanine + H2O + Quinone <=> Phenylpyruvate + Ammonia + Hydroquinone (R01374, EC 1.4.5.1). Catalysed by D-amino-acid dehydrogenase: dadA (RHECIAT_PC0000659).
* Phenylpyruvate <=> 2-Hydroxyphenylacetate. Phenylpyruvate + Oxygen <=> 2-Hydroxyphenylacetate + CO2 (R01372, EC 1.13.11.27). Catalysed by 4-hydroxyphenylpyruvate dioxygenase: RHECIAT_CH0001826.
* D-Phenylalanine <=> Phenylpyruvate. D-Phenylalanine + 2-Oxoglutarate <=> Phenylpyruvate + D-Glutamate (R01582, EC 2.6.1.21). Catalysed by D-alanine transaminase: RHECIAT_CH0002065.
* 2-Phenylacetamide <=> Phenylacetic acid. 2-Phenylacetamide + H2O <=> Phenylacetic acid + Ammonia (R02540, EC 3.5.1.4). Catalysed by amidase: RHECIAT_PC0000213, RHECIAT_PC0000239.
* 3-Fumarylpyruvate <=> Fumarate + Pyruvate. 3-Fumarylpyruvate + H2O <=> Fumarate + Pyruvate (R01085, EC 3.7.1.20). Catalysed by fumarylpyruvate hydrolase: RHECIAT_CH0002838.
* L-Phenylalanine <=> N-Acetyl-L-phenylalanine. Acetyl-CoA + L-Phenylalanine <=> CoA + N-Acetyl-L-phenylalanine (R00693, EC 2.3.1.53). Catalysed by L-phenylalanine/L-methionine N-acetyltransferase: RHECIAT_CH0002984.
* L-Phenylalanine <=> 2-Phenylacetamide. L-Phenylalanine + Oxygen <=> 2-Phenylacetamide + CO2 (R00698, EC 1.11.1.21). Catalysed by catalase-peroxidase: katG (RHECIAT_PC0000007).
* L-Phenylalanine <=> L-Tyrosine. Tetrahydrobiopterin + L-Phenylalanine + Oxygen <=> Dihydrobiopterin + L-Tyrosine + H2O (R01795, EC 1.14.16.1). Catalysed by phenylalanine-4-hydroxylase: phhA (RHECIAT_CH0001823).
* Mandelonitrile <=> Prunasin. Prunasin + H2O <=> Mandelonitrile + D-Glucose (R02558, EC 3.2.1.21). Catalysed by beta-glucosidase: bglSb (RHECIAT_PB0000060), bglSc (RHECIAT_PC0000698); beta-glucosidase: bglSch (RHECIAT_CH0003911).
* Prunasin <=> Amygdalin. Prunasin + D-Glucose <=> Amygdalin + H2O (R02985, EC 3.2.1.21). Catalysed by beta-glucosidase: bglSb, bglSc; beta-glucosidase: bglSch.
* Quercetin <=> Isoquercitrin. Isoquercitrin + H2O <=> Quercetin + beta-D-Glucose (R13065, EC 3.2.1.21). Catalysed by beta-glucosidase: bglSb, bglSc; beta-glucosidase: bglSch.
* Feruloyl-CoA <=> 4-Hydroxy-3-methoxyphenyl-beta-hydroxypropanoyl-CoA. Feruloyl-CoA + H2O <=> 4-Hydroxy-3-methoxyphenyl-beta-hydroxypropanoyl-CoA (R05772, EC 4.1.2.61). Catalysed by feruloyl-CoA hydratase/lyase: ech (RHECIAT_PC0000921).
* 4-Hydroxy-3-methoxyphenyl-beta-hydroxypropanoyl-CoA <=> 4-Hydroxy-3-methoxy-benzaldehyde. 4-Hydroxy-3-methoxyphenyl-beta-hydroxypropanoyl-CoA <=> 4-Hydroxy-3-methoxy-benzaldehyde + Acetyl-CoA (R05773, EC 4.1.2.61). Catalysed by feruloyl-CoA hydratase/lyase: ech.
* 4-Coumaryl alcohol <=> p-Hydroxyphenyl lignin (R04007, EC 1.11.1.21). Catalysed by catalase-peroxidase: katG.
* Coniferyl alcohol <=> Guaiacyl lignin (R02596, EC 1.11.1.21). Catalysed by catalase-peroxidase: katG.
* Sinapyl alcohol <=> Syringyl lignin (R03919, EC 1.11.1.21). Catalysed by catalase-peroxidase: katG.
* Itaconate <=> Itaconyl-CoA. ATP + Itaconate + CoA <=> ADP + Orthophosphate + Itaconyl-CoA (R02404, EC 6.2.1.5). Catalysed by succinyl-CoA synthetase alpha subunit: sucD; succinyl-CoA synthetase beta subunit: sucC.
* Glycerone phosphate <=> Methylglyoxal. Glycerone phosphate <=> Methylglyoxal + Orthophosphate (R01016, EC 4.2.3.3). Catalysed by methylglyoxal synthase: mgsA (RHECIAT_CH0000217).
* 2-Deoxy-5-keto-D-gluconic acid 6-phosphate <=> 2-Deoxy-5-keto-D-gluconic acid. 2-Deoxy-5-keto-D-gluconic acid + ATP <=> 2-Deoxy-5-keto-D-gluconic acid 6-phosphate + ADP (R05661, EC 2.7.1.92). Catalysed by 5-dehydro-2-deoxygluconokinase: iolC (RHECIAT_CH0001441).
* D-Fructose 6-phosphate <=> D-Fructose 1,6-bisphosphate. Diphosphate + D-Fructose 6-phosphate <=> Orthophosphate + D-Fructose 1,6-bisphosphate (R00764, EC 2.7.1.90). Catalysed by diphosphate-dependent phosphofructokinase: pfk (RHECIAT_CH0003014).
* D-Ribulose 5-phosphate <=> D-Ribulose. ATP + D-Ribulose <=> ADP + D-Ribulose 5-phosphate (R01526, EC 2.7.1.47). Catalysed by D-ribulokinase: rtlK (RHECIAT_CH0002887), araB (RHECIAT_CH0003950).
* D-Ribulose <=> Ribitol. Ribitol + NAD+ <=> D-Ribulose + NADH + H+ (R01895, EC 1.1.1.56). Catalysed by ribitol 2-dehydrogenase: RHECIAT_PA0000135, rdh (RHECIAT_PC0000009).
* GTP <=> GMP. GTP + H2O <=> GMP + Diphosphate (R00426, EC 3.6.1.9). Catalysed by nucleoside triphosphate diphosphatase: mazG.
* GTP <=> Guanosine 3'-diphosphate 5'-triphosphate. ATP + GTP <=> AMP + Guanosine 3'-diphosphate 5'-triphosphate (R00429, EC 2.7.6.5). Catalysed by GTP diphosphokinase / guanosine-3',5'-bis(diphosphate) 3'-diphosphatase: relA (RHECIAT_CH0001453).
* Guanosine 3'-diphosphate 5'-triphosphate <=> Guanosine 3',5'-bis(diphosphate). Guanosine 3'-diphosphate 5'-triphosphate + H2O <=> Guanosine 3',5'-bis(diphosphate) + Orthophosphate (R03409, EC 3.6.1.11, 3.6.1.40). Catalysed by exopolyphosphatase / guanosine-5'-triphosphate,3'-diphosphate pyrophosphatase: ppx1 (RHECIAT_CH0000874), ppx2 (RHECIAT_CH0001560).
* Guanosine 3',5'-bis(diphosphate) <=> GDP. Guanosine 3',5'-bis(diphosphate) + H2O <=> GDP + Diphosphate (R00336, EC 3.1.7.2). Catalysed by GTP diphosphokinase / guanosine-3',5'-bis(diphosphate) 3'-diphosphatase: relA.
* GDP <=> GTP. GTP + Pyruvate <=> GDP + Phosphoenolpyruvate (R00430, EC 2.7.1.40). Catalysed by pyruvate kinase: pykA.
* GTP <=> 3',5'-Cyclic GMP. GTP <=> 3',5'-Cyclic GMP + Diphosphate (R00434, EC 4.6.1.1). Catalysed by adenylate cyclase: RHECIAT_CH0001286, cyaB1 (RHECIAT_CH0001562), RHECIAT_CH0002196, cyach (RHECIAT_CH0002267), RHECIAT_CH0002597, RHECIAT_CH0002668, RHECIAT_CH0002821, cyaK (RHECIAT_CH0002833), cyaJ (RHECIAT_CH0002961), cyaF2 (RHECIAT_CH0003853), cyaD (RHECIAT_CH0003874), cyaB2 (RHECIAT_CH0003875), cyaG (RHECIAT_CH0003974), cyaAch (RHECIAT_CH0003987), cyaAa (RHECIAT_PA0000045), cyaa (RHECIAT_PA0000051), cyaCa (RHECIAT_PA0000053), RHECIAT_PA0000124.
* Guanine <=> GMP. GMP + Diphosphate <=> Guanine + 5-Phospho-alpha-D-ribose 1-diphosphate (R01229, EC 2.4.2.22, 2.4.2.8). Catalysed by hypoxanthine phosphoribosyltransferase: hpt (RHECIAT_CH0004071); xanthine phosphoribosyltransferase: gpt (RHECIAT_CH0001840).
* Xanthine <=> Xanthosine 5'-phosphate. Xanthosine 5'-phosphate + Diphosphate <=> Xanthine + 5-Phospho-alpha-D-ribose 1-diphosphate (R02142, EC 2.4.2.22, 2.4.2.8). Catalysed by hypoxanthine phosphoribosyltransferase: hpt; xanthine phosphoribosyltransferase: gpt.
* Xanthosine 5'-phosphate <=> Xanthosine. Xanthosine 5'-phosphate + H2O <=> Xanthosine + Orthophosphate (R02719, EC 3.1.3.5). Catalysed by 5'/3'-nucleotidase: surE; 5'-nucleotidase / UDP-sugar diphosphatase: RHECIAT_CH0003809.
* Xanthosine <=> Xanthine. Xanthosine + Orthophosphate <=> Xanthine + alpha-D-Ribose 1-phosphate (R02297, EC 2.4.2.1). Catalysed by purine-nucleoside phosphorylase: deoD.
* dGTP <=> dGMP. dGTP + H2O <=> dGMP + Diphosphate (R01855, EC 3.6.1.-). Catalysed by XTP/dITP diphosphohydrolase: RHECIAT_CH0000400.
* dGTP <=> Deoxyguanosine. dGTP + H2O <=> Deoxyguanosine + Triphosphate (R01856, EC 3.1.5.1). Catalysed by dGTPase: dgt (RHECIAT_CH0001903).
* Deoxyguanosine <=> dGMP. dGMP + H2O <=> Deoxyguanosine + Orthophosphate (R01968, EC 3.1.3.5, 3.1.3.89). Catalysed by 5'/3'-nucleotidase: surE; 5'-nucleotidase: RHECIAT_CH0001471; 5'-nucleotidase / UDP-sugar diphosphatase: RHECIAT_CH0003809.
* Deoxyguanosine <=> Guanine. Deoxyguanosine + Orthophosphate <=> Guanine + 2-Deoxy-D-ribose 1-phosphate (R01969, EC 2.4.2.1). Catalysed by purine-nucleoside phosphorylase: deoD.
* Dihydrofolate <=> Folate. Dihydrofolate + NAD+ <=> Folate + NADH + H+ (R02235, EC 1.5.1.3). Catalysed by dihydrofolate reductase: folA.
* Folate <=> Tetrahydrofolate. Tetrahydrofolate + 2 NAD+ <=> Folate + 2 NADH + 2 H+ (R00937, EC 1.5.1.3). Catalysed by dihydrofolate reductase: folA.
* Tetrahydrofolate <=> 10-Formyltetrahydrofolate. 10-Formyltetrahydrofolate + H2O <=> Formate + Tetrahydrofolate (R00944, EC 3.5.1.10). Catalysed by formyltetrahydrofolate deformylase: purUch1 (RHECIAT_CH0000268), purUch2 (RHECIAT_CH0002062), purUa (RHECIAT_PA0000333).
* Folinic acid <=> 5,10-Methenyltetrahydrofolate. ATP + Folinic acid + H+ <=> ADP + Orthophosphate + 5,10-Methenyltetrahydrofolate (R02301, EC 6.3.3.2). Catalysed by 5-formyltetrahydrofolate cyclo-ligase: RHECIAT_CH0003710.
* Tetrahydrofolate <=> 10-Formyltetrahydrofolate. L-Methionyl-tRNA + 10-Formyltetrahydrofolate <=> Tetrahydrofolate + N-Formylmethionyl-tRNA (R03940, EC 2.1.2.9). Catalysed by methionyl-tRNA formyltransferase: fmt (RHECIAT_CH0000457).
* Tetrahydrofolate <=> 5,10-Methenyltetrahydrofolate. 5'-Phosphoribosylglycinamide + 5,10-Methenyltetrahydrofolate + H2O <=> 5'-Phosphoribosyl-N-formylglycinamide + Tetrahydrofolate (R04326, EC 2.1.2.2). Catalysed by phosphoribosylglycinamide formyltransferase 1: purN.
* Folate <=> Tetrahydrofolate. Tetrahydrofolate + 2 NADP+ <=> Folate + 2 NADPH + 2 H+ (R00940, EC 1.5.1.3). Catalysed by dihydrofolate reductase: folA.
* Dihydrofolate <=> Folate. Dihydrofolate + NADP+ <=> Folate + NADPH + H+ (R02236, EC 1.5.1.3). Catalysed by dihydrofolate reductase: folA.
* L-Methionine <=> Methanethiol. O-Acetyl-L-homoserine + Methanethiol <=> L-Methionine + Acetate (R00651, EC 2.5.1.49). Catalysed by O-acetylhomoserine (thiol)-lyase: RHECIAT_CH0001647.
* Thiosulfate <=> Sulfite. Thiosulfate + Cyanide ion <=> Sulfite + Thiocyanate (R01931, EC 2.8.1.1). Catalysed by thiosulfate/3-mercaptopyruvate sulfurtransferase: sseA, RHECIAT_PC0000749.
* AMP <=> Adenine. AMP + H2O <=> Adenine + D-Ribose 5-phosphate (R00182, EC 3.2.2.4). Catalysed by AMP nucleosidase: amn (RHECIAT_CH0001425).
* Adenosine <=> Adenine. Adenosine + Orthophosphate <=> Adenine + alpha-D-Ribose 1-phosphate (R01561, EC 2.4.2.1). Catalysed by purine-nucleoside phosphorylase: deoD; purine-nucleoside/S-methyl-5'-thioadenosine phosphorylase / adenosine deaminase: RHECIAT_CH0003178.
* AMP <=> Adenine. AMP + Diphosphate <=> Adenine + 5-Phospho-alpha-D-ribose 1-diphosphate (R00190, EC 2.4.2.7). Catalysed by adenine phosphoribosyltransferase: aptch (RHECIAT_CH0003194), aptb (RHECIAT_PB0000373).
* ATP <=> AMP. ATP + H2O <=> AMP + Diphosphate (R00087, EC 3.6.1.9). Catalysed by nucleoside triphosphate diphosphatase: mazG.
* ATP <=> 3',5'-Cyclic AMP. ATP <=> 3',5'-Cyclic AMP + Diphosphate (R00089, EC 4.6.1.1). Catalysed by adenylate cyclase: RHECIAT_CH0001286, cyaB1, RHECIAT_CH0002196, cyach, RHECIAT_CH0002597, RHECIAT_CH0002668, RHECIAT_CH0002821, cyaK, cyaJ, cyaF2, cyaD, cyaB2, cyaG, cyaAch, cyaAa, cyaa, cyaCa, RHECIAT_PA0000124.
* dATP <=> dADP. dATP + Pyruvate <=> dADP + Phosphoenolpyruvate (R01138, EC 2.7.1.40). Catalysed by pyruvate kinase: pykA.
* dADP <=> dAMP. ATP + dAMP <=> ADP + dADP (R01547, EC 2.7.4.3). Catalysed by adenylate kinase: adk.
